Path2Models BMID000000142058: Carbon fixation in photosynthetic organisms
Organism: Sulfolobus islandicus (strain HVE10/4)
17 reactions and 13 genes.
The model assigns no subsystems; reactions are grouped by the KEGG pathway of their KEGG reaction, so a group may be only a fragment of its pathway. Arrows are two-way because the pipeline did not curate directions.

1. D-fructose-1,6-bisphosphate D-glyceraldehyde-3-phosphate-lyase (glycerone-phosphate-forming), EC 4.1.2.13
   D-fructofuranose 1,6-bisphosphate(4-) <=> D-glyceraldehyde 3-phosphate + glycerone phosphate  (intracellular)
   Genes: fbp or SIH_RS10930

2. D-glyceraldehyde-3-phosphate aldose-ketose-isomerase, EC 5.3.1.1
   glycerone phosphate <=> D-glyceraldehyde 3-phosphate  (intracellular)
   Genes: tpiA

3. D-glyceraldehyde-3-phosphate:NAD+ oxidoreductase (phosphorylating), EC 1.2.1.12, 1.2.1.13, 1.2.1.59
   H(+) + NADH(2-) + 3-phosphonato-D-glyceroyl phosphate(4-) <=> D-glyceraldehyde 3-phosphate + NAD(+) + phosphate  (intracellular)
   Genes: SIH_RS08180

4. D-glyceraldehyde-3-phosphate:NADP+ oxidoreductase (phosphorylating), EC 1.2.1.13, 1.2.1.59
   H(+) + 3-phosphonato-D-glyceroyl phosphate(4-) + NADPH <=> NADP(+) + D-glyceraldehyde 3-phosphate + phosphate  (intracellular)
   Genes: SIH_RS08180

5. Sedoheptulose-7-phosphate:D-glyceraldehyde-3-phosphate glycolaldehyde transferase, EC 2.2.1.1
   sedoheptulose 7-phosphate(2-) + D-glyceraldehyde 3-phosphate <=> D-xylulose 5-phosphate(2-) + D-ribose 5-phosphate  (intracellular)
   Genes: SIH_RS09345 or SIH_RS09350

6. D-ribose-5-phosphate aldose-ketose-isomerase, EC 5.3.1.20, 5.3.1.6
   D-ribulose 5-phosphate(2-) <=> D-ribose 5-phosphate  (intracellular)
   Genes: rpiA

7. D-Fructose 6-phosphate:D-glyceraldehyde-3-phosphate glycolaldehyde transferase, EC 2.2.1.1
   D-xylulose 5-phosphate(2-) + D-erythrose 4-phosphate(2-) <=> D-glyceraldehyde 3-phosphate + beta-D-fructofuranose 6-phosphate(2-)  (intracellular)
   Genes: SIH_RS09345 or SIH_RS09350

8. D-Fructose-1,6-bisphosphate 1-phosphohydrolase, EC 3.1.3.11
   H2O + D-fructofuranose 1,6-bisphosphate(4-) <=> beta-D-fructofuranose 6-phosphate(2-) + phosphate  (intracellular)
   Genes: fbp

9. (S)-malate:NADP+ oxidoreductase, EC 1.1.1.299, 1.1.1.82
   H(+) + oxaloacetate + NADPH <=> NADP(+) + (S)-malate  (intracellular)
   Genes: SIH_RS13895

10. (S)-malate:NAD+ oxidoreductase, EC 1.1.1.299, 1.1.1.37, 1.1.1.38
   H(+) + NADH(2-) + oxaloacetate <=> NAD(+) + (S)-malate  (intracellular)
   Genes: SIH_RS13895

11. (S)-malate:NAD+ oxidoreductase (decarboxylating), EC 1.1.1.38, 1.1.1.39, 1.1.1.40, 4.1.1.3
   NAD(+) + (S)-malate <=> NADH(2-) + CO(2) + pyruvate  (intracellular)
   Genes: SIH_RS12415

12. phosphate:oxaloacetate carboxy-lyase (adding phosphate;phosphoenolpyruvate-forming), EC 4.1.1.31
   H(+) + oxaloacetate + phosphate <=> CO(2) + H2O + phosphoenolpyruvate  (intracellular)
   Genes: ppcA or SIH_RS05305

13. ATP:oxaloacetate carboxy-lyase (transphosphorylating;phosphoenolpyruvate-forming), EC 4.1.1.49
   CO(2) + ADP + phosphoenolpyruvate <=> ATP + oxaloacetate  (intracellular)
   Genes: ppcA or SIH_RS05305

14. L-Aspartate:2-oxoglutarate aminotransferase, EC 2.6.1.1
   oxaloacetate + L-glutamate <=> 2-oxoglutarate + L-aspartate(1-)  (intracellular)
   Genes: SIH_RS06735

15. L-Alanine:2-oxoglutarate aminotransferase, EC 2.6.1.2
   pyruvate + L-glutamate <=> 2-oxoglutarate + L-alanine zwitterion  (intracellular)
   Genes: SIH_RS06735

16. Sedoheptulose 1,7-bisphosphate D-glyceraldehyde-3-phosphate-lyase, EC 4.1.2.-, 4.1.2.13
   D-erythrose 4-phosphate(2-) + glycerone phosphate <=> sedoheptulose 1,7-bisphosphate(4-)  (intracellular)
   Genes: fbp or SIH_RS10930

17. ATP:3-phospho-D-glycerate 1-phosphotransferase, EC 2.7.2.3
   3-phosphonato-D-glyceroyl phosphate(4-) + ADP <=> 3-phospho-D-glycerate + ATP  (intracellular)
   Genes: SIH_RS08175

Genes: fbp, SIH_RS10930, tpiA, SIH_RS08175, SIH_RS08180, SIH_RS13895, SIH_RS09345, SIH_RS09350, rpiA, SIH_RS06735, ppcA, SIH_RS05305, SIH_RS12415